Starch and sucrose metabolism in Ruminiclostridium papyrosolvens DSM 2782
Subsystem of Ruminiclostridium_3 (cgj-tang/MAMBO_MCMC_run), a genome-scale metabolic model of Ruminiclostridium papyrosolvens DSM 2782. It holds 5 reactions and 7 genes.
The model file names no subsystems; reactions are grouped by the subsystem or pathway that their identifiers have in BiGG, VMH, KEGG or MetaCyc, so a group may be only a fragment of its pathway.

reaction | equation | compartment | EC | gene rule | PMID
ATP alpha D glucose 1 phosphate adenylyltransferase | ATP + Glucose-1-phosphate <=> PPi + ADPglucose | cytosol_0 | 2.7.7.27 | ((fig|588581.3.peg.1360) or (fig|588581.3.peg.1361)) and unknown gene | -
cellobiose glucohydrolase | H2O + CELB => 2 beta-D-Glucose | cytosol_0 | 3.2.1.21 | (fig|588581.3.peg.1685) or (fig|588581.3.peg.532) or (fig|588581.3.peg.1686) | -
3 phospho D glyceroyl phosphate alpha D glucose 1 phosphate 6 phosphotransferase | H+ + Glucose-1-phosphate + 1,3-Bisphospho-D-glycerate <=> 3-Phosphoglycerate + alpha-D-glucose-1,6-biphosphate | cytosol_0 | 2.7.1.106 | fig|588581.3.peg.4149 | -
cellobiose glucohydrolase | H2O + CELB => 2 D-Glucose | cytosol_0 | 3.2.1.21, 3.2.1.74 | (fig|588581.3.peg.1685) or (fig|588581.3.peg.532) or (fig|588581.3.peg.1686) | -
Dextrin 6-alpha-D-glucanohydrolase | H2O + Starch <=> D-Glucose + Amylose | cytosol_0 | 3.2.1.33 | fig|588581.3.peg.1961 | -

Genes: fig|588581.3.peg.1360, fig|588581.3.peg.1361, fig|588581.3.peg.1685, fig|588581.3.peg.532, fig|588581.3.peg.1686, fig|588581.3.peg.4149, fig|588581.3.peg.1961